A KEGG organism pathway
Organism: Helcobacillus massiliensis (Prokaryotes > Bacteria > Actinomycetota > Helcobacillus)
Projected from a reference pathway through KEGG orthologs, so not all of it need apply to this organism.
Only part of this genome's gene assignments is listed here.

[Reactions]
- 2-Hydroxy-5-carboxymethylmuconate semialdehyde => 5-Carboxymethyl-2-hydroxymuconate. 2-Hydroxy-5-carboxymethylmuconate semialdehyde + NAD+ + H2O <=> 5-Carboxymethyl-2-hydroxymuconate + NADH + H+ (R04418, EC 1.2.1.60). Catalysed by 5-carboxymethyl-2-hydroxymuconic-semialdehyde dehydrogenase: hpaE (R3I40_11165).

This pathway is Degradation of aromatic compounds - Helcobacillus massiliensis.
KEGG pathway hmm01220
Class: Pathway map
